Cardiolipin Biosynthesis CL(18:2(9Z,12Z)/16:1(9Z)/22:5(7Z,10Z,13Z,16Z,19Z)/14:0) (SMP0217180)

Organism: Homo sapiens
Category: Metabolite Pathway / Metabolic

Description
Cardiolipin (CL) is an important component of the inner mitochondrial membrane where it constitutes about 20% of the total lipid composition. It is essential for the optimal function of numerous enzymes that are involved in mitochondrial energy metabolism (Wikipedia). Cardiolipin biosynthesis occurs mainly in the mitochondria, but there also exists an alternative synthesis route for CDP-diacylglycerol that takes place in the endoplasmic reticulum. This second route may supplement this pathway. All membrane-localized enzymes are coloured dark green in the image. First, dihydroxyacetone phosphate (or glycerone phosphate) from glycolysis is used by the cytosolic enzyme glycerol-3-phosphate dehydrogenase [NAD(+)] to synthesize sn-glycerol 3-phosphate. Second, the mitochondrial outer membrane enzyme glycerol-3-phosphate acyltransferase esterifies an acyl-group to the sn-1 position of sn-glycerol 3-phosphate to form 1-acyl-sn-glycerol 3-phosphate (lysophosphatidic acid or LPA). Third, the enzyme 1-acyl-sn-glycerol-3-phosphate acyltransferase converts LPA into phosphatidic acid (PA or 1,2-diacyl-sn-glycerol 3-phosphate) by esterifying an acyl-group to the sn-2 position of the glycerol backbone. PA is then transferred to the inner mitochondrial membrane to continue cardiolipin synthesis. Fourth, magnesium-dependent phosphatidate cytidylyltransferase catalyzes the conversion of PA into CDP-diacylglycerol. Fifth, CDP-diacylglycerol--glycerol-3-phosphate 3-phosphatidyltransferase synthesizes phosphatidylglycerophosphate (PGP). Sixth, phosphatidylglycerophosphatase and protein-tyrosine phosphatase dephosphorylates PGP to form phosphatidylglycerol (PG). Last, cardiolipin synthase catalyzes the synthesis of cardiolipin by transferring a phosphatidyl group from a second CDP-diacylglycerol to PG. It requires a divalent metal cation cofactor.

References
PMID 16678169, PMID 21173190, PMID 22409430, PMID 18238778, PMID 16460752, PMID 24549054, PMID 7772607, PMID 14702039, PMID 17974005